AGORA2 Salmonella enterica subsp enterica serovar Newport str CVM 22425: Purine catabolism
Organism: Salmonella enterica subsp enterica serovar Newport str CVM 22425
19 reactions and 23 genes.

- 5-amino-1-(5-phospho-D-ribosyl)imidazole-4-carboxylate + H+ → 5-amino-1-(5-phospho-D-ribosyl)imidazole + CO2 in the cytosol. 5aizc decarboxylase (EC 4.1.1.21), encoded by (SEEN425_RS01675 and SEEN425_RS01680) or SEEN425_RS01675 or SEEN425_RS01680.
- 5-Hydroxyisourate + H2O ⇌ 5-Hydroxy-2-oxo-4-ureido-2,5-dihydro-1H-imidazole-5-carboxylate + H+ in the cytosol. 5-Hydroxyisourate amidohydrolase, encoded by SEEN425_RS05480 or WP_000126595.1.
- Adenosine + H2O + H+ → Inosine + Ammonium in the cytosol. Adenosine Deaminase (EC 3.5.4.4), encoded by SEEN425_RS07095 or WP_000565571.1.
- Inosine + phosphate ⇌ Hypoxanthine + alpha-D-Ribose 1-phosphate in the cytosol. Purine-Nucleoside Phosphorylase (Inosine) (EC 2.4.2.1, 2.4.2.15), encoded by SEEN425_RS23530 or (SEEN425_RS12320 or WP_001119751.1) or WP_000224864.1.
- Deoxyinosine + phosphate ⇌ 2-Deoxy-D-ribose 1-phosphate + Hypoxanthine in the cytosol. Purine-Nucleoside Phosphorylase (Deoxyinosine) (EC 2.4.2.1, 2.4.2.4), encoded by SEEN425_RS23530 or (SEEN425_RS12320 or WP_001119751.1) or WP_000224864.1.
- 2-deoxyadenosine + phosphate ⇌ 2-Deoxy-D-ribose 1-phosphate + Adenine in the cytosol. Purine-Nucleoside Phosphorylase (Deoxyadenosine) (EC 2.4.2.1), encoded by SEEN425_RS23530 or (WP_001119751.1 or SEEN425_RS12320) or WP_000224864.1.
- Deoxyguanosine + phosphate ⇌ 2-Deoxy-D-ribose 1-phosphate + Guanine in the cytosol. Purine-Nucleoside Phosphorylase (Deoxyguanosine) (EC 2.4.2.1, 2.4.2.4), encoded by SEEN425_RS23530 or (WP_001119751.1 or SEEN425_RS12320) or WP_000224864.1.
- Guanine + H2O + H+ → Ammonium + Xanthine in the cytosol. Guanine Deaminase (EC 3.5.4.3), encoded by WP_000565571.1 or SEEN425_RS07095.
- Diphosphate + Xanthosine 5-phosphate ⇌ 5-Phospho-alpha-D-ribose 1-diphosphate + Xanthine in the cytosol. Xanthine phosphoribosyltransferase, reversible (EC 2.4.2.22, 2.4.2.8), encoded by SEEN425_RS24615 or SEEN425_RS25460 or WP_001292018.1.
- Guanosine + phosphate ⇌ Guanine + alpha-D-Ribose 1-phosphate in the cytosol. Purine-Nucleoside Phosphorylase (Guanosine) (EC 2.4.2.1, 2.4.2.15), encoded by SEEN425_RS23530 or (WP_001119751.1 or SEEN425_RS12320) or WP_000224864.1.
- Nebularine + phosphate ⇌ Purine + alpha-D-Ribose 1-phosphate in the cytosol. Purine nucleoside:orthophosphate ribosyltransferase, encoded by WP_000224864.1.
- Adenosine + H2O → Adenine + D-ribose in the cytosol. adenosine hydrolase (EC 3.2.2.8), encoded by SEEN425_RS23950.
- Allantoin + H2O → allantoate + H+ in the cytosol. allantoinase (EC 3.5.2.5), encoded by SEEN425_RS01625.
- allantoate + H2O ⇌ (-)-Ureidoglycolate + Urea in the cytosol. Allantoate amidinohydrolase (EC 3.5.3.4), encoded by WP_000195695.1.
- H2O + Ureidoglycine ⇌ Ammonium + (-)-Ureidoglycolate in the cytosol. Ureidoglycine aminohydrolase (EC 3.5.3.26), encoded by WP_000589769.1.
- NAD+ + (-)-Ureidoglycolate → H+ + NADH + Oxalureate in the cytosol. ureidoglycolate dehydrogenase (EC 1.1.1.154), encoded by (WP_000703937.1 or SEEN425_RS01650 or WP_000104231.1) or (WP_000104231.1 or SEEN425_RS01650 or WP_000703937.1).
- NADP+ + (-)-Ureidoglycolate ⇌ H+ + NADPH + Oxalureate in the cytosol. (S)-urdglyc[c]:nad[c]P+ oxidoreductase (EC 1.1.1.154), encoded by (SEEN425_RS01650 or WP_000703937.1 or WP_000104231.1) or (WP_000104231.1 or SEEN425_RS01650 or WP_000703937.1).
- allantoate + H2O + 2 H+ → CO2 + Ammonium + Ureidoglycine in the cytosol. allantoate amidinohydrolase decarboxylating (EC 3.5.3.9), encoded by WP_000589769.1.
- H2O + IMP → Inosine + phosphate in the cytosol. 5-Nucleotidase (IMP) (EC 3.1.3.5, 3.1.3.99), encoded by SEEN425_RS21115 or SEEN425_RS01485 or SEEN425_RS23860.